Tyrosine, Tryptophan, and Phenylalanine Metabolism in an organism or community that the file does not name
Subsystem of ModelinRefCondition_4adcho_c (bgoli/cbmpy-dev), a genome-scale metabolic model of an organism or community that the file does not name. It holds 19 reactions.
The model file names no subsystems; reactions are grouped by the subsystem or pathway that their identifiers have in BiGG, VMH, KEGG or MetaCyc, so a group may be only a fragment of its pathway.

1. tyrosine transaminase, EC 2.6.1.1, 2.6.1.5, 2.6.1.57
   2-Oxoglutarate + L-Tyrosine ⇌ 3-(4-Hydroxyphenyl)pyruvate + L-Glutamate  (cytosol)

2. phenylalanine transaminase, EC 2.6.1.1, 2.6.1.5, 2.6.1.57
   2-Oxoglutarate + L-Phenylalanine ⇌ L-Glutamate + Phenylpyruvate  (cytosol)

3. shikimate kinase, EC 2.7.1.71
   ATP + Shikimate → ADP + H+ + Shikimate 5-phosphate  (cytosol)

4. chorismate synthase, EC 4.2.3.5
   5-O-(1-Carboxyvinyl)-3-phosphoshikimate → Phosphate + chorismate  (cytosol)

5. anthranilate synthase, EC 4.1.3.27
   L-Glutamine + chorismate → H+ + L-Glutamate + Pyruvate + Anthranilate  (cytosol)

6. anthranilate phosphoribosyltransferase, EC 2.4.2.18
   5-Phospho-alpha-D-ribose 1-diphosphate + Anthranilate → Diphosphate + N-(5-Phospho-D-ribosyl)anthranilate  (cytosol)

7. phosphoribosylanthranilate isomerase (irreversible), EC 5.3.1.24
   N-(5-Phospho-D-ribosyl)anthranilate → 1-(2-Carboxyphenylamino)-1-deoxy-D-ribulose 5-phosphate  (cytosol)

8. indole-3-glycerol-phosphate synthase, EC 4.1.1.48
   H+ + 1-(2-Carboxyphenylamino)-1-deoxy-D-ribulose 5-phosphate → CO2 + H2O + C'-(3-Indolyl)-glycerol 3-phosphate  (cytosol)

9. Tryptophan synthase (indoleglycerol phosphate), EC 4.1.2.8, 4.2.1.20
   C'-(3-Indolyl)-glycerol 3-phosphate → Glyceraldehyde 3-phosphate + Indole  (cytosol)

10. Tryptophan synthase (indole), EC 4.2.1.122, 4.2.1.20
   Indole + L-Serine ⇌ L-Tryptophan + H2O  (cytosol)

11. tryptophan synthase (indoleglycerol phosphate), EC 4.2.1.20
   L-Serine + C'-(3-Indolyl)-glycerol 3-phosphate → H2O + Glyceraldehyde 3-phosphate + L-Tryptophan  (cytosol)

12. chorismate mutase, EC 5.4.99.5
   chorismate → Prephenate  (cytosol)

13. prephenate dehydratase, EC 4.2.1.51, 4.2.1.91
   H+ + Prephenate → CO2 + H2O + Phenylpyruvate  (cytosol)

14. prephenate dehydrogenase, EC 1.3.1.12
   NAD+ + Prephenate → NADH + 3-(4-Hydroxyphenyl)pyruvate + CO2  (cytosol)

15. amidase, EC 3.5.1.4
   H2O + Indole-3-acetamide → Ammonium + Indole-3-acetate  (cytosol)

16. amidase, EC 3.5.1.11, 3.5.1.4
   H2O + 2-Phenylacetamide → Ammonium + Phenylacetic acid  (cytosol)

17. 3-deoxy-D-arabino-heptulosonate 7-phosphate synthetase, EC 2.5.1.54
   H2O + D-Erythrose 4-phosphate + Phosphoenolpyruvate → Phosphate + 2-Dehydro-3-deoxy-D-arabino-heptonate 7-phosphate  (cytosol)

18. 3-dehydroquinate synthase, EC 4.2.3.4
   2-Dehydro-3-deoxy-D-arabino-heptonate 7-phosphate → Phosphate + 3-Dehydroquinate  (cytosol)

19. 3-dehydroquinate dehydratase, irreversible, EC 4.2.1.10
   3-Dehydroquinate → H2O + 3-Dehydroshikimate  (cytosol)